One subsystem of KG12 (YunliEricHsieh/IMIC), a genome-scale metabolic model of an organism or community that the file does not name: 5 reactions and 2 genes.
The model file names no subsystems; reactions are grouped by the subsystem or pathway that their identifiers have in BiGG, VMH, KEGG or MetaCyc, so a group may be only a fragment of its pathway.

- ATP + H+ + Cob(I)yrinate diamide => Triphosphate + Adenosyl cobyrinate diamide in the cytosol. ATP:cob(I)yrinic acid-a,c-diamide Cobeta-adenosyltransferase (EC 2.5.1.17), encoded by gene-HLV32_RS01925.
- 2 ATP + Reduced-Flavoproteins + 2 Cbi(II) <=> 3 H+ + 2 Triphosphate + 2 Adenosyl cobinamide + Oxidized-Flavoproteins in the cytosol. rxn42230_c0 (EC 2.5.1.17), encoded by gene-HLV32_RS01925.
- ATP + H+ + Cobinamide => Triphosphate + Adenosyl cobinamide in the cytosol. ATP:cobinamide Cobeta-adenosyltransferase (EC 2.5.1.17), encoded by gene-HLV32_RS01925.
- ATP + Cbl => Calomide + Triphosphate in the cytosol. ATP:cob(I)alamin Co-beta-adenosyltransferase (EC 2.5.1.17), encoded by gene-HLV32_RS01925.
- O2 + 4 H+ + 4 Fe2+ => 2 H2O + 4 fe3 in the cytosol. Fe(II):oxygen oxidoreductase (EC 1.16.3.1), encoded by gene-HLV32_RS10375.

Genes: gene-HLV32_RS01925, gene-HLV32_RS10375

Subsystem: Porphyrin and chlorophyll metabolism